One subsystem of output_orthofinder_from_UTI89 (PaulineGHG/aucomana), a genome-scale metabolic model of an organism or community that the file does not name: 4 reactions and 6 genes.

1. altronate oxidoreductase
   NAD+ + D-altronate ⇌ H+ + NADH + D-tagaturonate  (cytosol)
   Genes: ECIAI1_1533

2. uronate isomerase
   aldehydo-D-galacturonate ⇌ D-tagaturonate  (cytosol)
   Genes: ECIAI1_3238

3. hypothetical sugar kinase YdjH
   2-dehydro-3-deoxy-D-gluconate + ATP → H+ + 2-dehydro-3-deoxy-D-gluconate 6-phosphate + ADP  (cytosol)
   Genes: (ECIAI1_1835) or (ECIAI1_3677)

4. 2-keto-3-deoxygluconate 6-phosphate aldolase
   2-dehydro-3-deoxy-D-gluconate 6-phosphate → pyruvate + D-glyceraldehyde 3-phosphate  (cytosol)
   Genes: (ECIAI1_1923) or (ECIAI1_3871)

Genes: ECIAI1_1533, ECIAI1_1835, ECIAI1_3677, ECIAI1_3238, ECIAI1_1923, ECIAI1_3871

Subsystem: D-galacturonate degradation I